TBepimetabat3207Balanced (celawson87/reverseEcology): TCA Cycle
Organism: an organism or community that the file does not name
4 reactions and 3 genes.

reaction | equation | compartment | EC | gene rule | PMID
Isocitrate:NADP+ oxidoreductase (decarboxylating) | NADP + Isocitrate ⇌ H+ + Oxalosuccinate + NADPH | cytoplasm | 1.1.1.42 | kb|g.236056.CDS.1104 | -
Oxalosuccinate:NADP+ oxidoreductase (decarboxylating) | H+ + Oxalosuccinate → CO2 + 2-Oxoglutarate | cytoplasm | 1.1.1.42 | kb|g.236056.CDS.1104 | -
(S)-Malate hydro-lyase | L-Malate ⇌ Fumarate + H2O | cytoplasm | 4.2.1.2 | kb|g.236056.CDS.396 | -
succinyl-CoA:enzyme N6-(dihydrolipoyl)lysine S-succinyltransferase | Succinyl-CoA + Dihydrolipoamide ⇌ CoA + S-Succinyldihydrolipoamide | cytoplasm | 2.3.1.61 | kb|g.236056.CDS.240 | -